Drug metabolism in Cutibacterium acnes 266
Subsystem of AGORA2 Cutibacterium acnes 266, a genome-scale metabolic model of Cutibacterium acnes 266, version 2.01. It holds 171 reactions and 2 genes.

- 1-hydroxy S-ibuprofen-glucuronide + H2O -> 1-hydroxy S-ibuprofen + D-glucuronate + H+ in the cytosol. 1-hydroxy S-ibuprofen beta-glucuronidase, encoded by 909952.3.2414_56.peg.
- 1-OH-midazolam-glucuronide + H2O -> 1-OH-midazolam + D-glucuronate in the cytosol. 1-OH-midazolam-glucuronide beta-glucuronidase, encoded by 909952.3.2414_56.peg.
- 2-hydroxy-atorvastatin-acyl-glucuronide + H2O -> 2-hydroxy-atorvastatin-acid / ortho-hydroxy-atorvastatin acid + D-glucuronate + H+ in the cytosol. 2-hydroxy-atorvastatin-acyl-glucuronide beta-glucuronidase, encoded by 909952.3.2414_56.peg.
- 2-hydroxy-atorvastatin-lactone-glucuronide + H2O -> 2-hydroxy-atorvastatin-lactone / ortho-hydroxy-atorvastatin lactone + D-glucuronate in the cytosol. 2-hydroxy-atorvastatin-lactone-glucuronide beta-glucuronidase, encoded by 909952.3.2414_56.peg.
- 2-hydroxy S-ibuprofen-glucuronide + H2O -> 2-hydroxy-S-ibuprofen + D-glucuronate + H+ in the cytosol. 2-hydroxy-S-ibuprofen beta-glucuronidase, encoded by 909952.3.2414_56.peg.
- 2-Hydroxy Carbamazepine Glucuronide + H2O -> 2-Hydroxycarbamazepine + D-glucuronate in the cytosol. 2-Hydroxy Carbamazepine Glucuronide beta-glucuronidase, encoded by 909952.3.2414_56.peg.
- 2-Hydroxymetronidazole Glucuronide + H2O -> 2-Hydroxymetronidazole + D-glucuronate in the cytosol. 2-Hydroxymetronidazole Glucuronide beta-glucuronidase, encoded by 909952.3.2414_56.peg.
- 3-hydroxy S-ibuprofen-glucuronide + H2O -> 3-hydroxy S-ibuprofen + D-glucuronate + H+ in the cytosol. 3-hydroxy S-ibuprofen beta-glucuronidase, encoded by 909952.3.2414_56.peg.
- 3-Hydroxy Carbamazepine Glucuronide + H2O -> 3-Hydroxycarbamazepine + D-glucuronate in the cytosol. 3-Hydroxy Carbamazepine Glucuronide beta-glucuronidase, encoded by 909952.3.2414_56.peg.
- 3-Hydroxydesloratadine Glucuronide + H2O -> 3-Hydroxydesloratadine + D-glucuronate in the cytosol. 3-Hydroxydesloratadine Glucuronide beta-glucuronidase, encoded by 909952.3.2414_56.peg.
- 3-Hydroxy N-Desethylamiodarone Glucuronide (3-Hydroxy_MDEA_Glc) (M15) + H2O -> 3-Hydroxy N-Desethylamiodarone (3-Hydroxy_MDEA) (M8) + D-glucuronate in the cytosol. 3-Hydroxy N-Desethylamiodarone Glucuronide (3-Hydroxy_MDEA_Glc) (M15) beta-glucuronidase, encoded by 909952.3.2414_56.peg.
- 3-Hydroxymorphinan O-Glucuronide + H2O -> 3-Hydroxymorphinan + D-glucuronate in the cytosol. 3-Hydroxymorphinan O-Glucuronide beta-glucuronidase, encoded by 909952.3.2414_56.peg.
- 4-Dehydroxytempol 1-O-Glucuronide + H2O -> 4-Dehydroxytempol + D-glucuronate + H+ in the cytosol. 4-Dehydroxytempol 1-O-Glucuronide beta-glucuronidase, encoded by 909952.3.2414_56.peg.
- 4-OH-midazolam-glucuronide + H2O -> 4-OH-midazolam + D-glucuronate in the cytosol. 4-OH-midazolam-glucuronide beta-glucuronidase, encoded by 909952.3.2414_56.peg.
- 4-Hydroxydiclofenac Glucuronide + H2O -> 4-Hydroxydiclofenac + D-glucuronate + H+ in the cytosol. 4-Hydroxydiclofenac Glucuronide beta-glucuronidase, encoded by 909952.3.2414_56.peg.
- 4-Hydroxybenzyl Ketoprofen Glucuronide + H2O -> 4-Hydroxybenzyl Ketoprofen + D-glucuronate + H+ in the cytosol. 4-Hydroxybenzyl Ketoprofen Glucuronide beta-glucuronidase, encoded by 909952.3.2414_56.peg.
- 4-Hydroxy Levamisole Glucuronide + H2O -> 4-Hydroxy Levamisole (M1) + D-glucuronate in the cytosol. 4-Hydroxy Levamisole Glucuronide beta-glucuronidase, encoded by 909952.3.2414_56.peg.
- 4-Hydroxymethamphetamine Glucuronide + H2O -> 4-Hydroxymethamphetamine + D-glucuronate + H+ in the cytosol. 4-Hydroxymethamphetamine Glucuronide beta-glucuronidase, encoded by 909952.3.2414_56.peg.
- 4-Hydroxypropranolol Glucuronide + H2O -> 4-Hydroxypropanolol + D-glucuronate in the cytosol. 4-Hydroxypropranolol Glucuronide beta-glucuronidase, encoded by 909952.3.2414_56.peg.
- 4-Hydroxy Triazolam Glucuronide + H2O -> 4-Hydroxytriazolam + D-glucuronate in the cytosol. 4-Hydroxy Triazolam Glucuronide beta-glucuronidase, encoded by 909952.3.2414_56.peg.
- 4-Hydroxyvoriconazole Glucuronide + H2O -> 4-Hydroxyvoriconazole + D-glucuronate + H+ in the cytosol. 4-Hydroxyvoriconazole Glucuronide beta-glucuronidase, encoded by 909952.3.2414_56.peg.
- 5-hydroxy-fluvastatin-glucuronide + H2O -> 5-hydroxy-fluvastatin + D-glucuronate in the cytosol. 5-hydroxy-fluvastatin-glucuronide beta-glucuronidase, encoded by 909952.3.2414_56.peg.
- 5-Hydroxy-Sulfapyridine-O-Glucuronide + H2O -> 5-Hydroxy-Sulfapyridine + D-glucuronate + H+ in the cytosol. 5-Hydroxy-Sulfapyridine-O-Glucuronide beta-glucuronidase, encoded by 909952.3.2414_56.peg.
- 6-beta-OH-gliclazide-glucuronide + H2O -> 6-beta-OH-gliclazide + D-glucuronate in the cytosol. 6-beta-OH-gliclazide-glucuronide beta-glucuronidase, encoded by 909952.3.2414_56.peg.
- 6-hydroxy-fluvastatin-glucuronide + H2O -> 6-hydroxy-fluvastatin + D-glucuronate in the cytosol. 6-hydroxy-fluvastatin-glucuronide beta-glucuronidase, encoded by 909952.3.2414_56.peg.
- 7-beta-OH-gliclazide-glucuronide + H2O -> 7-beta-OH-gliclazide + D-glucuronate in the cytosol. 7-beta-OH-gliclazide beta-glucuronidase, encoded by 909952.3.2414_56.peg.
- 7-hydroxy-Efavirenz Glucuronide + H2O -> 7-hydroxy-Efavirenz + D-glucuronate + H+ in the cytosol. 7-hydroxy-Efavirenz Glucuronide beta-glucuronidase, encoded by 909952.3.2414_56.peg.
- 8,14-Dihydroxyefavirenz Glucuronide + H2O -> 8,14-Dihydroxyefavirenz + D-glucuronate + H+ in the cytosol. 8 14-Dihydroxyefavirenz Glucuronide beta-glucuronidase, encoded by 909952.3.2414_56.peg.
- 8-hydroxy-Efavirenz Glucuronide + H2O -> 8-hydroxy-Efavirenz + D-glucuronate + H+ in the cytosol. 8-hydroxy-Efavirenz Glucuronide beta-glucuronidase, encoded by 909952.3.2414_56.peg.
- Acetaminophen glucuronide + H2O -> acetaminophen/ paracetamol + D-glucuronate in the cytosol. Acetaminophen glucuronide beta-glucuronidase, encoded by 909952.3.2414_56.peg.
- Acetaminophen Glucuronide + H2O -> acetaminophen/ paracetamol + D-glucuronate in the cytosol. Acetaminophen Glucuronide beta-glucuronidase, encoded by 909952.3.2414_56.peg.
- Acetyl 4-Aminobenzoylglycine Glucuronide + H2O -> Acetyl 4-Aminobenzoylglycine + D-glucuronate in the cytosol. Acetyl 4-Aminobenzoylglycine Glucuronide beta-glucuronidase, encoded by 909952.3.2414_56.peg.
- 4-Hydroxyalprazolam Glucuronide + H2O -> 4-Hydroxyalprazolam + D-glucuronate in the cytosol. 4-Hydroxyalprazolam Glucuronide beta-glucuronidase, encoded by 909952.3.2414_56.peg.
- Alpha-Hydroxyalprazolam Glucuronide + H2O -> Alpha-Hydroxyalprazolam + D-glucuronate in the cytosol. Alpha-Hydroxyalprazolam Glucuronide beta-glucuronidase, encoded by 909952.3.2414_56.peg.
- Desmethylalfentanil Glucuronide (AM14 Glucuronide) + H2O -> Desmethylalfentanil (AM14) + D-glucuronate + H+ in the cytosol. Desmethylalfentanil Glucuronide (AM14 Glucuronide) beta-glucuronidase, encoded by 909952.3.2414_56.peg.
- AM1c-glucuronide (cyclosporine) + H2O -> AM1c (cyclosporine) + D-glucuronate in the cytosol. AM1c-glucuronide (cyclosporine) beta-glucuronidase, encoded by 909952.3.2414_56.peg.
- N-(4-Hydroxyphenyl)Propanamide Glucuronide (AM5 Glucuronide) + H2O -> N-(4-Hydroxyphenyl)Propanamide (AM5) + D-glucuronate + H+ in the cytosol. N-(4-Hydroxyphenyl)Propanamide Glucuronide (AM5 Glucuronide) beta-glucuronidase, encoded by 909952.3.2414_56.peg.
- Desmethylnoralfentanil Glucuronide (AM6 Glucuronide) + H2O -> Desmethylnoralfentanil (AM6) + D-glucuronate + H+ in the cytosol. Desmethylnoralfentanil Glucuronide (AM6 Glucuronide) beta-glucuronidase, encoded by 909952.3.2414_56.peg.
- Carboxylamiodarone Glucuronide (M19) + H2O -> Carboxylamiodarone (M12) + D-glucuronate + H+ in the cytosol. Carboxylamiodarone Glucuronide (M19) beta-glucuronidase, encoded by 909952.3.2414_56.peg.
- Amiodarone Glucuronide (M16) + H2O -> Amiodarone + D-glucuronate + H+ in the cytosol. Amiodarone Glucuronide (M16) beta-glucuronidase, encoded by 909952.3.2414_56.peg.
- Amantadine M6 Glucuronide + H2O -> Oxidation Product Of M3 M6 + D-glucuronate in the cytosol. Amantadine M6 Glucuronide beta-glucuronidase, encoded by 909952.3.2414_56.peg.
- 4-Aminobenzoylglycine Glucuronide + H2O -> 4-Aminobenzoylglycine + D-glucuronate in the cytosol. 4-Aminobenzoylglycine Glucuronide beta-glucuronidase, encoded by 909952.3.2414_56.peg.
- atorvastatin-acyl-glucuronide / G2 -> atorvastatin-lactone + D-glucuronate in the cytosol. atorvastatin-acyl-glucuronide / G2 beta-glucuronidase, encoded by 909952.3.2414_56.peg.
- atorvastatin-ether-glucuronide -G1 + 2 H2O -> atorvastatin-acid + 2 D-glucuronate in the cytosol. atorvastatin-ether-glucuronide -G1 beta-glucuronidase, encoded by 909952.3.2414_56.peg.
- atorvastatin-lactone-ether-glucuronide / G3 + H2O -> atorvastatin-lactone + D-glucuronate in the cytosol. atorvastatin-lactone-ether-glucuronide / G3 beta-glucuronidase, encoded by 909952.3.2414_56.peg.
- Bis-(P-Hydroxy-Phenyl)-Pyridyl-2-Methane Glucuronide + H2O -> (Bis-(P-Hydroxyphenyl)-Pyridyl-2-Methane + D-glucuronate + H+ in the cytosol. Bis-(P-Hydroxy-Phenyl)-Pyridyl-2-Methane Glucuronide beta-glucuronidase, encoded by 909952.3.2414_56.peg.
- BILR M10 + H2O -> BILR 355 + D-glucuronate + H+ in the cytosol. BILR M10 beta-glucuronidase, encoded by 909952.3.2414_56.peg.
- BILR M12 + H2O -> BILR M7 + D-glucuronate + H+ in the cytosol. BILR M12 beta-glucuronidase, encoded by 909952.3.2414_56.peg.
- BILR M15 + H2O -> BILR M14 + D-glucuronate + H+ in the cytosol. BILR M15 beta-glucuronidase, encoded by 909952.3.2414_56.peg.
- BILR M16 + H2O -> BILR 355 + D-glucuronate + H+ in the cytosol. BILR M16 beta-glucuronidase, encoded by 909952.3.2414_56.peg.
- Bosentan Glucuronide + H2O -> Bosentan + D-glucuronate + H+ in the cytosol. Bosentan Glucuronide beta-glucuronidase, encoded by 909952.3.2414_56.peg.
- Benzoic Acid Glucuronide + H2O -> benzoate + D-glucuronate + H+ in the cytosol. Benzoic Acid Glucuronide beta-glucuronidase, encoded by 909952.3.2414_56.peg.
- S-carboxy ibuprofen glucuronide + H2O -> S-carboxy ibuprofen + D-glucuronate + H+ in the cytosol. S-carboxy ibuprofen beta-glucuronidase, encoded by 909952.3.2414_56.peg.
- Carbamazepine Glucuronide + H2O -> Carbamazepine + D-glucuronate in the cytosol. Carbamazepine Glucuronide beta-glucuronidase, encoded by 909952.3.2414_56.peg.
- CD6168 Glucuronide + H2O -> CD6168 + D-glucuronate + 2 H+ in the cytosol. CD6168 Glucuronide beta-glucuronidase, encoded by 909952.3.2414_56.peg.
- Chloramphenicol 3-Glucuronide + H2O -> Chloramphenicol + D-glucuronate in the cytosol. Chloramphenicol 3-Glucuronide beta-glucuronidase, encoded by 909952.3.2414_56.peg.
- Carboxycelecoxib Glucuronide + H2O -> Carboxycelecoxib + D-glucuronate + H+ in the cytosol. Carboxycelecoxib Glucuronide beta-glucuronidase, encoded by 909952.3.2414_56.peg.
- Celecoxib Glucuronide + H2O -> Celecoxib + D-glucuronate in the cytosol. Celecoxib Glucuronide beta-glucuronidase, encoded by 909952.3.2414_56.peg.
- Clopidogrel Acyl-Beta-D-Glucuronide + H2O -> Clopidogrel Carboxylic Acid + D-glucuronate in the cytosol. Clopidogrel Acyl-Beta-D-Glucuronide beta-glucuronidase, encoded by 909952.3.2414_56.peg.
- cerivastatin-M1-glucuronide + H2O -> cerivastatin-M1 + D-glucuronate in the cytosol. cerivastatin-M1-glucuronide beta-glucuronidase, encoded by 909952.3.2414_56.peg.
- cerivastatin-M23-glucuronide + H2O -> cerivastatin-M23 + D-glucuronate in the cytosol. cerivastatin-M23-glucuronide beta-glucuronidase, encoded by 909952.3.2414_56.peg.
- Deaminated Amiodarone Glucuronide (M14) + H2O -> Deaminated Amiodarone (M5) + D-glucuronate in the cytosol. Deaminated Amiodarone Glucuronide (M14) beta-glucuronidase, encoded by 909952.3.2414_56.peg.
- Diclofenac Acyl Glucuronide + H2O -> Diclofenac + D-glucuronate + H+ in the cytosol. Diclofenac Acyl Glucuronide beta-glucuronidase, encoded by 909952.3.2414_56.peg.
- Di-N-Desethylamiodarone Glucuronide Conjugate (DDEA_Glc) + H2O -> Di-N-Desethylamiodarone (DDEA) + D-glucuronate in the cytosol. Di-N-Desethylamiodarone Glucuronide Conjugate (DDEA_Glc) beta-glucuronidase, encoded by 909952.3.2414_56.peg.
- Desmethylastemozole Glucuronide + H2O -> Desmethylastemizole + D-glucuronate in the cytosol. Desmethylastemozole Glucuronide beta-glucuronidase, encoded by 909952.3.2414_56.peg.
- Gemcitabine + H2O + H+ -> 2,2-Difluorodeoxyuridine + Ammonium in the cytosol. Cytidine Deaminase (Gemcitabine), encoded by 909952.3.1787.peg.
- Digoxin 16-Glucuronide + H2O -> Digoxin + D-glucuronate + H+ in the cytosol. Digoxin 16-Glucuronide beta-glucuronidase, encoded by 909952.3.2414_56.peg.
- Deleobuvir Glucuronide + H2O -> Deleobuvir + D-glucuronate + 2 H+ in the cytosol. Deleobuvir Glucuronide beta-glucuronidase, encoded by 909952.3.2414_56.peg.
- Donepezil Metabolite M11 + H2O -> 6-O-Desmethyldonepezil + D-glucuronate in the cytosol. Donepezil Metabolite M11 beta-glucuronidase, encoded by 909952.3.2414_56.peg.
- Donepezil Metabolite M12 + H2O -> 5-O-Desmethyl Donepezil + D-glucuronate in the cytosol. Donepezil Metabolite M12 beta-glucuronidase, encoded by 909952.3.2414_56.peg.
- Donepezil Metabolite M13 + H2O -> Donepezil Metabolite M9 + D-glucuronate in the cytosol. Donepezil Metabolite M13 beta-glucuronidase, encoded by 909952.3.2414_56.peg.
- Donepezil Metabolite M14 + H2O -> Donepezil Metabolite M9 + D-glucuronate in the cytosol. Donepezil Metabolite M14 beta-glucuronidase, encoded by 909952.3.2414_56.peg.
- Etravarine Dihydroxylated Glucuronide + H2O -> Etravarine Dihydroxylated (M4, M5, M6) + D-glucuronate + H+ in the cytosol. Etravarine Dihydroxylated Glucuronide beta-glucuronidase, encoded by 909952.3.2414_56.peg.
- Dihydroxyvoriconazole Glucuronide + H2O -> Dihydroxyvoriconazole + D-glucuronate + H+ in the cytosol. Dihydroxyvoriconazole Glucuronide beta-glucuronidase, encoded by 909952.3.2414_56.peg.
- Dextrorphan O-Glucuronide + H2O -> Dextrorphan + D-glucuronate + H+ in the cytosol. Dextrorphan O-Glucuronide beta-glucuronidase, encoded by 909952.3.2414_56.peg.
- Efavirenz Glucuronide + H2O -> Efavirenz + D-glucuronate + H+ in the cytosol. Efavirenz Glucuronide beta-glucuronidase, encoded by 909952.3.2414_56.peg.
- Eltrombopag Glucuronide (M2) + H2O -> Eltrombopag + D-glucuronate + H+ in the cytosol. Eltrombopag Glucuronide (M2) beta-glucuronidase, encoded by 909952.3.2414_56.peg.
- Eltrombopag M4 (Glucuronide Conjugate) + H2O -> D-glucuronate + H+ + Sb_Y (Intermediate Of M4) in the cytosol. Eltrombopag M4 (Glucuronide Conjugate) beta-glucuronidase, encoded by 909952.3.2414_56.peg.
- 17beta-estradiol 3-glucosiduronic acid + H2O -> Estradiol c + D-glucuronate + H+ in the cytosol. Estradiol-17-glucuronide beta-glucuronidase, encoded by 909952.3.2414_56.peg.
- 16-Glucuronide-estriol + H2O -> Estriol c + D-glucuronate + H+ in the cytosol. Estriol-16-glucuronide beta-glucuronidase, encoded by 909952.3.2414_56.peg.
- estrone 3-glucosiduronic acid + H2O -> Estrone cytosol + D-glucuronate + H+ in the cytosol. Estrone-3-glucuronide beta-glucuronidase, encoded by 909952.3.2414_56.peg.
- Ezetimibe Glucuronide + H2O -> Ezetimibe + D-glucuronate in the cytosol. Ezetimibe Glucuronide beta-glucuronidase, encoded by 909952.3.2414_56.peg.
- fluvstatin-glucuronide + H2O -> fluvastatin + D-glucuronate in the cytosol. fluvstatin-glucuronide beta-glucuronidase, encoded by 909952.3.2414_56.peg.
- des-isopropyl-dihydro-fluvastatin-tetranor-glucuronide + H2O -> des-isopropyl-dihydro-fluvastatin-tetranor + D-glucuronate in the cytosol. des-isopropyl-dihydro-fluvastatin-tetranor-glucuronide beta-glucuronidase, encoded by 909952.3.2414_56.peg.
- Galantamine Glucuronide + H2O -> D-glucuronate + Galantamine in the cytosol. Galantamine Glucuronide beta-glucuronidase, encoded by 909952.3.2414_56.peg.
- Gemfibrozil 1-O-Beta-Glucuronide + H2O -> D-glucuronate + Gemfibrozil + H+ in the cytosol. Gemfibrozil 1-O-Beta-Glucuronide beta-glucuronidase, encoded by 909952.3.2414_56.peg.
- M3 Glucuronide + H2O -> D-glucuronate + Gemfibrozil M3 (Benzoic Acid Metabolite) + H+ in the cytosol. M3 Glucuronide beta-glucuronidase, encoded by 909952.3.2414_56.peg.
- M2 Glucuronide + H2O -> D-glucuronate + Gemfibrozil M2 (Benzyl Alcohol Metabolite) + H+ in the cytosol. M2 Glucuronide beta-glucuronidase, encoded by 909952.3.2414_56.peg.
- M1 Glucuronide + H2O -> D-glucuronate + Gemfibrozil M1 (4-Ring Hydroxylated Metabolite) + H+ in the cytosol. M1 Glucuronide beta-glucuronidase, encoded by 909952.3.2414_56.peg.
- glucuronide-thiomethyl-acetaminophen conjugate + H2O -> D-glucuronate + thiomethyl-conjugate-acetaminophen in the cytosol. glucuronide-thiomethyl-acetaminophen conjugate beta-glucuronidase, encoded by 909952.3.2414_56.peg.
- H2O + Hesperetin 3,7-Diglucuronide -> D-glucuronate + Hesperetin 7-O-Glucuronide (Aglycone Of Hesperidin) in the cytosol. Hesperetin 3 7-Diglucuronide beta-glucuronidase, encoded by 909952.3.2414_56.peg.
- H2O + Hesperetin 7-O-Glucuronide (Aglycone Of Hesperidin) -> D-glucuronate + Hesperetin in the cytosol. Hesperetin 7-O-Glucuronide (Aglycone Of Hesperidin) beta-glucuronidase, encoded by 909952.3.2414_56.peg.
- H2O + Hesperetin 3,7-Diglucuronide -> D-glucuronate + Hesperetin 3-O-Glucuronide (Aglycone Of Hesperidin) in the cytosol. Hesperetin 3 7-Diglucuronide beta-glucuronidase, encoded by 909952.3.2414_56.peg.
- H2O + Hesperetin 3-O-Glucuronide (Aglycone Of Hesperidin) -> D-glucuronate + Hesperetin in the cytosol. Hesperetin 3-O-Glucuronide (Aglycone Of Hesperidin) beta-glucuronidase, encoded by 909952.3.2414_56.peg.
- H2O + Hesperetin 3-O-Glucuronide 7-Sulfate -> D-glucuronate + H+ + Hesperetin 7-O-Sulfate in the cytosol. Hesperetin 3-O-Glucuronide 7-Sulfate beta-glucuronidase, encoded by 909952.3.2414_56.peg.
- H2O + Hesperetin 7-O-Glucuronide 3-Sulfate -> D-glucuronate + H+ + Hesperetin 3-O-Sulfate in the cytosol. Hesperetin 7-O-Glucuronide 3-Sulfate beta-glucuronidase, encoded by 909952.3.2414_56.peg.
- H2O + ibuprofen acyl glucuronide -> D-glucuronate + H+ + ibuprofen-S in the cytosol. ibuprofen acyl glucuronide beta-glucuronidase, encoded by 909952.3.2414_56.peg.
- H2O + Indomethacin Glucuronide -> D-glucuronate + H+ + Indomethacin in the cytosol. Indomethacin Glucuronide beta-glucuronidase, encoded by 909952.3.2414_56.peg.
- H2O + Indanyl Glucuronide M1 -> D-glucuronate + H+ + Indinavir in the cytosol. Indanyl Glucuronide M1 beta-glucuronidase, encoded by 909952.3.2414_56.peg.
- H2O + Isosorbide 5-Mononitrate 2-Beta-D-Glucuronide -> D-glucuronate + Isosorbide 5-Mononitrate in the cytosol. Isosorbide 5-Mononitrate 2-Beta-D-Glucuronide beta-glucuronidase, encoded by 909952.3.2414_56.peg.
- H2O + Ketoprofen Glucuronide -> D-glucuronate + H+ + Ketoprofen (2-(3-Benzoylphenyl)Propionic Acid) in the cytosol. Ketoprofen Glucuronide beta-glucuronidase, encoded by 909952.3.2414_56.peg.
- H2O + Losartan-N1-glucuronide -> D-glucuronate + H+ + Losartan in the cytosol. Losartan-N1-glucuronide beta-glucuronidase, encoded by 909952.3.2414_56.peg.
- H2O + Losartan-M4 (glucuronide derivative) -> D-glucuronate + H+ + Losartan-E3174/ losartan-M6 in the cytosol. Losartan-M4 (glucuronide derivative) beta-glucuronidase, encoded by 909952.3.2414_56.peg.
- H2O + Losartan-N2-glucuronide / Losartan-M7 -> D-glucuronate + H+ + Losartan in the cytosol. Losartan-N2-glucuronide / Losartan-M7 beta-glucuronidase, encoded by 909952.3.2414_56.peg.
- H2O + Midazolam-Glucuronide -> D-glucuronate + H+ + Midazolam in the cytosol. Midazolam-glucuronide beta-glucuronidase, encoded by 909952.3.2414_56.peg.
- H2O + Midazolam Glucuronide -> D-glucuronate + Midazolam in the cytosol. Midazolam Glucuronide beta-glucuronidase, encoded by 909952.3.2414_56.peg.
- H2O + Misonidazole Glucuronide -> D-glucuronate + Misonidazole in the cytosol. Misonidazole Glucuronide beta-glucuronidase, encoded by 909952.3.2414_56.peg.
- H2O + Morphine 3-Glucuronide -> D-glucuronate + H+ + Morphine in the cytosol. Morphine 3-Glucuronide beta-glucuronidase, encoded by 909952.3.2414_56.peg.
- H2O + Morphine 6-Glucuronide -> D-glucuronate + H+ + Morphine in the cytosol. Morphine 6-Glucuronide beta-glucuronidase, encoded by 909952.3.2414_56.peg.
- H2O + Metronidazole Beta-D-Glucuronide -> D-glucuronate + Metronidazole in the cytosol. Metronidazole Beta-D-Glucuronide beta-glucuronidase, encoded by 909952.3.2414_56.peg.
- H2O + Nisoldipine (M5) Glucuronide -> D-glucuronate + H+ + Nisoldipine (M5) in the cytosol. Nisoldipine (M5) Glucuronide beta-glucuronidase, encoded by 909952.3.2414_56.peg.
- H2O + H+ + Norverapamil Glucuronide -> D-glucuronate + Norverapamil in the cytosol. Norverapamil Glucuronide beta-glucuronidase, encoded by 909952.3.2414_56.peg.
- N-Hydroxylated Phenacetin Glucuronide + H2O -> N-Hydroxylated Phenacetin + D-glucuronate in the cytosol. N-Hydroxylated Phenacetin Glucuronide beta-glucuronidase, encoded by 909952.3.2414_56.peg.
- H2O + O-Desmethylepigalantamine Glucuronide -> D-glucuronate + O-Desmethylepigalantamine in the cytosol. O-Desmethylepigalantamine Glucuronide beta-glucuronidase, encoded by 909952.3.2414_56.peg.
- H2O + O-Desmethylgalantamine Glucuronide -> D-glucuronate + O-Desmethylgalantamine in the cytosol. O-Desmethylgalantamine Glucuronide beta-glucuronidase, encoded by 909952.3.2414_56.peg.
- H2O + Etravarine Monohydroxylated Glucuronide (M7) -> D-glucuronate + H+ + Etravarine Monohydroxylated (M1, M2, M3) in the cytosol. Etravarine Monohydroxylated Glucuronide (M7) beta-glucuronidase, encoded by 909952.3.2414_56.peg.
- H2O + Phenobarbital O-Glucuronide -> D-glucuronate + P-Hydroxyphenobarbital in the cytosol. Phenobarbital O-Glucuronide beta-glucuronidase, encoded by 909952.3.2414_56.peg.
- H2O + 3-(3-Hydroxyphenyl)Propionate Glucuronide -> D-glucuronate + p-hydroxyphenylpropionic acid in the cytosol. 3-(3-Hydroxyphenyl)Propionate Glucuronide beta-glucuronidase, encoded by 909952.3.2414_56.peg.
- H2O + Phenacetin Glucuronide -> N-Hydroxylated Phenacetin + D-glucuronate in the cytosol. Phenacetin Glucuronide beta-glucuronidase, encoded by 909952.3.2414_56.peg.
- H2O + Probenecid Acyl Beta-D-Glucuronide -> D-glucuronate + H+ + Probenecid in the cytosol. Probenecid Acyl Beta-D-Glucuronide beta-glucuronidase, encoded by 909952.3.2414_56.peg.
- H2O + Prontosil Glucuronide -> D-glucuronate + Prontosil in the cytosol. Prontosil Glucuronide beta-glucuronidase, encoded by 909952.3.2414_56.peg.
- H2O + Propranolol Glucuronide -> D-glucuronate + Propranolol in the cytosol. Propranolol Glucuronide beta-glucuronidase, encoded by 909952.3.2414_56.peg.
- H2O + Paroxetine Mii Glucuronide -> D-glucuronate + H+ + Paroxetine Mii in the cytosol. Paroxetine Mii Glucuronide beta-glucuronidase, encoded by 909952.3.2414_56.peg.
- H2O + Paroxetine Mi Glucuronide -> D-glucuronate + H+ + Paroxetine Mi in the cytosol. Paroxetine Mi Glucuronide beta-glucuronidase, encoded by 909952.3.2414_56.peg.
- 2 H2O + pitavastatin-glucuronide -> 2 D-glucuronate + 2 H+ + pitavastatin in the cytosol. pitavastatin-glucuronide beta-glucuronidase, encoded by 909952.3.2414_56.peg.
- H2O + pravastatin glucuronide -> D-glucuronate + pravastatin in the cytosol. pravastatin glucuronide beta-glucuronidase, encoded by 909952.3.2414_56.peg.
- H2O + Lactam N-Glucuronide Of R406 -> D-glucuronate + H+ + R406 in the cytosol. Lactam N-Glucuronide Of R406 beta-glucuronidase, encoded by 909952.3.2414_56.peg.
- H2O + Glucuronide R529 -> D-glucuronate + H+ + R529 in the cytosol. Glucuronide R529 beta-glucuronidase, encoded by 909952.3.2414_56.peg.
- H2O + regorafenib-N-ß-glucuronide -> D-glucuronate + H+ + Regorafenib in the cytosol. Regorafenib-glucuronide beta-glucuronidase, encoded by 909952.3.2414_56.peg.
- H2O + Repaglinide Acyl-Beta-D-Glucuronide -> D-glucuronate + H+ + Repaglinide in the cytosol. Repaglinide Acyl-Beta-D-Glucuronide beta-glucuronidase, encoded by 909952.3.2414_56.peg.
- H2O + SKF 104557 Carbamyl Glucuronide -> CO2 + D-glucuronate + H+ + SKF 104557 (N-Despropyl Ropinirole) in the cytosol. SKF 104557 Carbamyl Glucuronide beta-glucuronidase, encoded by 909952.3.2414_56.peg.
- H2O + SKF 96990 Glucuronide -> D-glucuronate + SKF 96990 in the cytosol. SKF 96990 Glucuronide beta-glucuronidase, encoded by 909952.3.2414_56.peg.
- H2O + SKF 89124 Glucuronide -> D-glucuronate + Hydroxy Ropinirole in the cytosol. SKF 89124 Glucuronide beta-glucuronidase, encoded by 909952.3.2414_56.peg.
- 2 H2O + rosuvastatin-glucuronide -> 2 D-glucuronate + 2 H+ + rosuvastatin in the cytosol. rosuvastatin-glucuronide beta-glucuronidase, encoded by 909952.3.2414_56.peg.
- R-6-Hydroxywarfarin Glucuronate + H2O -> R-6-Hydroxywarfarin + D-glucuronate + 2 H+ in the cytosol. R-6-Hydroxywarfarin Glucuronate beta-glucuronidase, encoded by 909952.3.2414_56.peg.
- R-7-Hydroxy Warfarin Glucuronate + H2O -> R-7-Hydroxywarfarin + D-glucuronate + 2 H+ in the cytosol. R-7-Hydroxy Warfarin Glucuronate beta-glucuronidase, encoded by 909952.3.2414_56.peg.
- R-8-Hydroxywarfarin Glucuronate + H2O -> R-8-Hydroxywarfarin + D-glucuronate + 2 H+ in the cytosol. R-8-Hydroxywarfarin Glucuronate beta-glucuronidase, encoded by 909952.3.2414_56.peg.
- H2O + SCH 488128 -> Ezetimibe + D-glucuronate in the cytosol. SCH 488128 beta-glucuronidase, encoded by 909952.3.2414_56.peg.
- H2O + SCH 57871 Glucuronide -> D-glucuronate + SCH 57871 in the cytosol. SCH 57871 Glucuronide beta-glucuronidase, encoded by 909952.3.2414_56.peg.
- H2O + Nw 1689 Acyl Glucuronide -> D-glucuronate + H+ + Nw 1689 (N-Dealkylated Safinamide) in the cytosol. Nw 1689 Acyl Glucuronide beta-glucuronidase, encoded by 909952.3.2414_56.peg.
- H2O + Sulfathiazole Glucuronide -> D-glucuronate + Sulfathiazole in the cytosol. Sulfathiazole Glucuronide beta-glucuronidase, encoded by 909952.3.2414_56.peg.
- H2O + simvastatin-acyl-glucuronide -> D-glucuronate + H+ + simvastatin dihydroxy acid form in the cytosol. simvastatin-acyl-glucuronide beta-glucuronidase, encoded by 909952.3.2414_56.peg.
- H2O + 2-Sulfamoylacetylphenol Glucuronide -> D-glucuronate + H+ + 2-Sulfamoylacetylphenol in the cytosol. 2-Sulfamoylacetylphenol Glucuronide beta-glucuronidase, encoded by 909952.3.2414_56.peg.
- H2O + SN38 glucuronide -> D-glucuronate + H+ + SN-38 in the cytosol. SN38 glucuronide beta-glucuronidase, encoded by 909952.3.2414_56.peg.
- H2O + Sulfinpyrazone Glucuronide -> D-glucuronate + Sulfinpyrazone in the cytosol. Sulfinpyrazone Glucuronide beta-glucuronidase, encoded by 909952.3.2414_56.peg.
- H2O + Sulfinpyrazone Sulfone Glucuronide -> D-glucuronate + Sulfinpyrazone Sulfone in the cytosol. Sulfinpyrazone Sulfone Glucuronide beta-glucuronidase, encoded by 909952.3.2414_56.peg.
- H2O + Sitagliptin M3 (Ether Glucuronide Conjugate Of A Hydroxylated Derivative) -> D-glucuronate + Sitagliptin in the cytosol. Sitagliptin M3 (Ether Glucuronide Conjugate Of A Hydroxylated Derivative) beta-glucuronidase, encoded by 909952.3.2414_56.peg.
- H2O + H+ + Sitagliptin M4 (N-Carbomyl Glucuronide Conjugate) -> CO2 + D-glucuronate + Sitagliptin in the cytosol. Sitagliptin M4 (N-Carbomyl Glucuronide Conjugate) beta-glucuronidase, encoded by 909952.3.2414_56.peg.
- S-4-Hydroxywarfarin Glucuronate + H2O -> S-4-Hydroxywarfarin + D-glucuronate + 2 H+ in the cytosol. S-4-Hydroxywarfarin Glucuronate beta-glucuronidase, encoded by 909952.3.2414_56.peg.
- S-6-Hydroxywarfarin Glucuronate + H2O -> S-6-Hydroxywarfarin + D-glucuronate + 2 H+ in the cytosol. S-6-Hydroxywarfarin Glucuronate beta-glucuronidase, encoded by 909952.3.2414_56.peg.
- H2O + N-(2-Methyl-3-Chlorophenyl)-Anthranilic Acid -> D-glucuronate + H+ + Tolfenamic Acid in the cytosol. N-(2-Methyl-3-Chlorophenyl)-Anthranilic Acid beta-glucuronidase, encoded by 909952.3.2414_56.peg.
- H2O + Troglitazone Glucuronide -> D-glucuronate + Troglitazone in the cytosol. Troglitazone Glucuronide beta-glucuronidase, encoded by 909952.3.2414_56.peg.
- H2O + N-(2-Hydroxymethyl-3-Chlorophenyl)-Anthranilic Acid -> D-glucuronate + H+ + Tolfenamic Acid 2 in the cytosol. N-(2-Hydroxymethyl-3-Chlorophenyl)-Anthranilic Acid beta-glucuronidase, encoded by 909952.3.2414_56.peg.
- H2O + N-(2-Hydroxymethyl-3-Chloro-4-Hydroxyphenyl)-Anthranilic Acid -> D-glucuronate + H+ + Tolfenamic Acid 2A in the cytosol. N-(2-Hydroxymethyl-3-Chloro-4-Hydroxyphenyl)-Anthranilic Acid beta-glucuronidase, encoded by 909952.3.2414_56.peg.
- H2O + N-(2-Formyl-3-Chlorophenyl) Anthranilic Acid -> D-glucuronate + H+ + Tolfenamic Acid 3 in the cytosol. N-(2-Formyl-3-Chlorophenyl) Anthranilic Acid beta-glucuronidase, encoded by 909952.3.2414_56.peg.
- H2O + Tolfenamic Acid M4A -> D-glucuronate + H+ + Tolfenamic Acid 1A in the cytosol. Tolfenamic Acid M4A beta-glucuronidase, encoded by 909952.3.2414_56.peg.
- H2O + N-(2-Methyl-3- Chloro-4-Hydroxyphenyl)-Anthranilic Acid -> D-glucuronate + H+ + Tolfenamic Acid 1A in the cytosol. N-(2-Methyl-3- Chloro-4-Hydroxyphenyl)-Anthranilic Acid beta-glucuronidase, encoded by 909952.3.2414_56.peg.
- H2O + Tolfenamic Acid M5A -> D-glucuronate + Tolfenamic Acid 1B in the cytosol. Tolfenamic Acid M5A beta-glucuronidase, encoded by 909952.3.2414_56.peg.
- H2O + Tolfenamic Acid M5B -> D-glucuronate + N-(2-Methyl-3-Chloro-5-Hydroxyphenyl)-Anthranilic Acid in the cytosol. Tolfenamic Acid M5B beta-glucuronidase, encoded by 909952.3.2414_56.peg.
- H2O + N-(2-Methyl-3-Chloro-5-Hydroxyphenyl)-Anthranilic Acid -> D-glucuronate + H+ + Tolfenamic Acid 1B in the cytosol. N-(2-Methyl-3-Chloro-5-Hydroxyphenyl)-Anthranilic Acid beta-glucuronidase, encoded by 909952.3.2414_56.peg.
- H2O + N-(2-Carboxy-3-Chlorophenyl)-Anthranilic Acid -> D-glucuronate + H+ + Tolfenamic Acid 4 in the cytosol. N-(2-Carboxy-3-Chlorophenyl)-Anthranilic Acid beta-glucuronidase, encoded by 909952.3.2414_56.peg.
- H2O + N-(2-Methyl-3-Chloro-4-Metoxyphenyl)-Anthranilic Acid -> D-glucuronate + H+ + Tolfenamic Acid 1X in the cytosol. N-(2-Methyl-3-Chloro-4-Metoxyphenyl)-Anthranilic Acid beta-glucuronidase, encoded by 909952.3.2414_56.peg.
- H2O + Telmisartan Glucuronide -> D-glucuronate + H+ + Telmisartan in the cytosol. Telmisartan Glucuronide beta-glucuronidase, encoded by 909952.3.2414_56.peg.
- H2O + Tolcapone N-Acetyl Amino Glucuronide -> D-glucuronate + Tolcapone N-Acetyl Amino Metabolite in the cytosol. Tolcapone N-Acetyl Amino Glucuronide beta-glucuronidase, encoded by 909952.3.2414_56.peg.
- H2O + Tolcapone Amine Glucuronide -> D-glucuronate + Tolcapone Amine Derivative in the cytosol. Tolcapone Amine Glucuronide beta-glucuronidase, encoded by 909952.3.2414_56.peg.
- H2O + Tolcapone 3-Beta-D-Glucuronide -> D-glucuronate + Tolcapone in the cytosol. Tolcapone 3-Beta-D-Glucuronide beta-glucuronidase, encoded by 909952.3.2414_56.peg.
- H2O + Tempol 1-O-Glucuronide And 4-O-Glucoside -> D-glucuronate + H+ + Tempol 4-O-Glucoside in the cytosol. Tempol 1-O-Glucuronide And 4-O-Glucoside beta-glucuronidase, encoded by 909952.3.2414_56.peg.
- H2O + Tempol 4-O-Glucuronide -> D-glucuronate + H+ + Tempol Hydroxylamine in the cytosol. Tempol 4-O-Glucuronide beta-glucuronidase, encoded by 909952.3.2414_56.peg.
- H2O + thiomethyl-sulphoxide-acetaminophen-glucuronide -> D-glucuronate + thiomethyl-sulphoxide-conjugate-acetaminophen in the cytosol. thiomethyl-sulphoxide-acetaminophen-glucuronide beta-glucuronidase, encoded by 909952.3.2414_56.peg.
- 2 S-Adenosyl-L-homocysteine + Eltrombopag M3 (Glucuronide Conjugate) + 4 H+ + 2 NADH -> 2 S-Adenosyl-L-methionine + D-glucuronate + 2 NAD+ + Sb-611855 (Intermediate Of M3) in the cytosol. Eltrombopag M3 (Glucuronide Conjugate) beta-glucuronidase, encoded by 909952.3.2414_56.peg.
- S-Adenosyl-L-methionine + glucuronide-conjugate of 3-methoxy-acetaminophen + H2O -> 3-methoxy-acetaminophen + S-Adenosyl-L-homocysteine + D-glucuronate + H+ in the cytosol. glucuronide-conjugate of 3-methoxy-acetaminophen beta-glucuronidase, encoded by 909952.3.2414_56.peg.

Genes: 909952.3.2414_56.peg, 909952.3.1787.peg